Pathway: Biosynthesis of secondary metabolites - Lysobacter antibioticus 76 (part 2 of 3)
KEGG pathway lab01110
Organism: Lysobacter antibioticus 76 (Prokaryotes > Bacteria > other Gammaproteobacteria > Lysobacter)
Derived from the reference map by orthology, which does not show that the pathway is active here.

## Pyocyanine biosynthesis, chorismate => pyocyanine (module M00835, partly present)
(4) (1R,6S)-6-Amino-5-oxocyclohex-2-ene-1-carboxylate <=> (1R,5aS,6R)-4a-Hydroxy-1,4,4a,5,5a,6,9,10a-octahydrophenazine-1,6-dicarboxylate. 2 (1R,6S)-6-Amino-5-oxocyclohex-2-ene-1-carboxylate <=> (1R,5aS,6R)-4a-Hydroxy-1,4,4a,5,5a,6,9,10a-octahydrophenazine-1,6-dicarboxylate + H2O (R11568). Catalysed by phenazine biosynthesis protein: LA76x_3329.
(5) (1R,5aS,6R)-4a-Hydroxy-1,4,4a,5,5a,6,9,10a-octahydrophenazine-1,6-dicarboxylate <=> (1R,6R)-1,4,5,5a,6,9-Hexahydrophenazine-1,6-dicarboxylate. (1R,5aS,6R)-4a-Hydroxy-1,4,4a,5,5a,6,9,10a-octahydrophenazine-1,6-dicarboxylate <=> (1R,6R)-1,4,5,5a,6,9-Hexahydrophenazine-1,6-dicarboxylate + H2O (R11569). Catalysed by phenazine biosynthesis protein: LA76x_3329.
(6) (1R,6R)-1,4,5,5a,6,9-Hexahydrophenazine-1,6-dicarboxylate => (1R,10aS)-1,4,10,10a-Tetrahydrophenazine-1-carboxylate. (1R,6R)-1,4,5,5a,6,9-Hexahydrophenazine-1,6-dicarboxylate + Oxygen <=> (1R,10aS)-1,4,10,10a-Tetrahydrophenazine-1-carboxylate + Hydrogen peroxide + CO2 (R11570). Non-enzymatic.
(7) (1R,10aS)-1,4,10,10a-Tetrahydrophenazine-1-carboxylate <=> (10aS)-10,10a-Dihydrophenazine-1-carboxylate. (1R,10aS)-1,4,10,10a-Tetrahydrophenazine-1-carboxylate + Oxygen <=> (10aS)-10,10a-Dihydrophenazine-1-carboxylate + Hydrogen peroxide (R11491, EC 1.10.3.16). Catalysed by dihydrophenazinedicarboxylate synthase: phzG (LA76x_3331).
(8) (10aS)-10,10a-Dihydrophenazine-1-carboxylate <=> 5,10-Dihydrophenazine-1-carboxylate (R11576). Non-enzymatic.
(9) 5,10-Dihydrophenazine-1-carboxylate => Phenazine-1-carboxylate. 5,10-Dihydrophenazine-1-carboxylate + Oxygen <=> Phenazine-1-carboxylate + Hydrogen peroxide (R11577). Non-enzymatic.
(10) Phenazine-1-carboxylate <=> 5-Methylphenazine-1-carboxylate. Reaction R11533. No gene is listed for this step.
(11) 5-Methylphenazine-1-carboxylate <=> Pyocyanine. 5-Methylphenazine-1-carboxylate + NADH + Oxygen <=> Pyocyanine + NAD+ + CO2 + H2O (R11346, EC 1.14.13.218). Catalysed by 5-methylphenazine-1-carboxylate 1-monooxygenase: phzS (LA76x_3342).

## Pantothenate biosynthesis, valine/L-aspartate => pantothenate (module M00119, partly present)
(1) L-Valine <=> 3-Methyl-2-oxobutanoic acid. Reaction R01214 (LA76x_0599, ilvE, LA76x_4252), as in step 5 of module M00019.
(2) 3-Methyl-2-oxobutanoic acid <=> 2-Dehydropantoate. 5,10-Methylenetetrahydrofolate + 3-Methyl-2-oxobutanoic acid + H2O <=> Tetrahydrofolate + 2-Dehydropantoate (R01226, EC 2.1.2.11). Catalysed by 3-methyl-2-oxobutanoate hydroxymethyltransferase: panB (LA76x_2063).
(3) 2-Dehydropantoate <=> (R)-Pantoate. Reaction R02472. No gene is listed for this step.
(4) New starting compound: L-Aspartate <=> beta-Alanine. L-Aspartate <=> beta-Alanine + CO2 (R00489, EC 4.1.1.11). Catalysed by aspartate 1-decarboxylase: panD (LA76x_2065).
(5) (R)-Pantoate + beta-Alanine <=> Pantothenate. ATP + (R)-Pantoate + beta-Alanine <=> AMP + Diphosphate + Pantothenate (R02473, EC 6.3.2.1). Catalysed by pantoate--beta-alanine ligase: panC (LA76x_2064).

## Ornithine-ammonia cycle (module M00978, partly present)
(1) Ammonia <=> L-Glutamine. ATP + L-Glutamate + Ammonia <=> ADP + Orthophosphate + L-Glutamine (R00253, EC 6.3.1.2). Catalysed by glutamine synthetase: glnA (LA76x_4829).
(2) L-Glutamine <=> Carbamoyl phosphate. 2 ATP + L-Glutamine + HCO3- + H2O <=> 2 ADP + Orthophosphate + L-Glutamate + Carbamoyl phosphate (R00575, EC 6.3.5.5). Catalysed by carbamoyl-phosphate synthase large subunit: carB (LA76x_2856); carbamoyl-phosphate synthase small subunit: carA (LA76x_2858).
(3) Carbamoyl phosphate <=> L-Citrulline. Reaction R01398. No gene is listed for this step.
(4) L-Citrulline <=> N-(L-Arginino)succinate. ATP + L-Citrulline + L-Aspartate <=> AMP + Diphosphate + N-(L-Arginino)succinate (R01954, EC 6.3.4.5). Catalysed by argininosuccinate synthase: LA76x_3275.
(5) N-(L-Arginino)succinate <=> L-Arginine. N-(L-Arginino)succinate <=> Fumarate + L-Arginine (R01086, EC 4.3.2.1). Catalysed by argininosuccinate lyase: argH (LA76x_3269).
(6) L-Arginine <=> CO2 + Ammonia. Reaction R13308. No gene is listed for this step.

## Phenylalanine biosynthesis, chorismate => phenylpyruvate => phenylalanine (module M00024, partly present)
(1) Chorismate <=> Prephenate (R01715, EC 5.4.99.5). Catalysed by chorismate mutase: LA76x_2342; chorismate mutase / prephenate dehydratase: pheA (LA76x_2258).
(2) Prephenate <=> Phenylpyruvate. Prephenate <=> Phenylpyruvate + H2O + CO2 (R01373, EC 4.2.1.51). Catalysed by chorismate mutase / prephenate dehydratase: pheA.
(3) Phenylpyruvate <=> L-Phenylalanine. L-Phenylalanine + 2-Oxoglutarate <=> Phenylpyruvate + L-Glutamate (R00694, EC 2.6.1.1, 2.6.1.9). Catalysed by aspartate aminotransferase: LA76x_3890; histidinol-phosphate aminotransferase: hisC.

## Further reactions
  Delta7-Avenasterol <=> 5-Dehydroavenasterol. Delta7-Avenasterol + 2 Ferrocytochrome b5 + Oxygen + 2 H+ <=> 5-Dehydroavenasterol + 2 Ferricytochrome b5 + 2 H2O (R07486, EC 1.14.19.20). Catalysed by Delta7-sterol 5-desaturase: LA76x_0977.
  Episterol <=> 5-Dehydroepisterol. Episterol + 2 Ferrocytochrome b5 + Oxygen + 2 H+ <=> 5-Dehydroepisterol + 2 Ferricytochrome b5 + 2 H2O (R07491, EC 1.14.19.20). Catalysed by Delta7-sterol 5-desaturase: LA76x_0977.
  7,9,12-Octaketide intermediate 3 <=> Octaketide bicyclic intermediate. 7,9,12-Octaketide intermediate 3 <=> Octaketide bicyclic intermediate + H2O (R09305, EC 4.-.-.-). Catalysed by cyclase: LA76x_5067.
  3-Oxo-OPC8-CoA <=> OPC6-CoA. OPC6-CoA + Acetyl-CoA <=> CoA + 3-Oxo-OPC8-CoA (R07891, EC 2.3.1.16). Catalysed by acetyl-CoA acyltransferase: LA76x_2328.
  3-Oxo-OPC6-CoA <=> OPC4-CoA. OPC4-CoA + Acetyl-CoA <=> CoA + 3-Oxo-OPC6-CoA (R07895, EC 2.3.1.16). Catalysed by acetyl-CoA acyltransferase: LA76x_2328.
  3-Oxo-OPC4-CoA <=> (+)-7-Isojasmonic acid CoA. (+)-7-Isojasmonic acid CoA + Acetyl-CoA <=> CoA + 3-Oxo-OPC4-CoA (R07899, EC 2.3.1.16). Catalysed by acetyl-CoA acyltransferase: LA76x_2328.
  Acetyl-CoA <=> Acetoacetyl-CoA. 2 Acetyl-CoA <=> CoA + Acetoacetyl-CoA (R00238, EC 2.3.1.16, 2.3.1.9). Catalysed by acetyl-CoA C-acetyltransferase: LA76x_3181, LA76x_4732; acetyl-CoA acyltransferase: LA76x_2328.
  Chorismate <=> Isochorismate (R01717, EC 5.4.4.2). Catalysed by isochorismate synthase: dhbC (LA76x_2593).
  1,4-Dihydroxy-2-naphthoyl-CoA <=> 1,4-Dihydroxy-2-naphthoate. 1,4-Dihydroxy-2-naphthoyl-CoA + H2O <=> 1,4-Dihydroxy-2-naphthoate + CoA (R07262, EC 3.1.2.28). Catalysed by 1,4-dihydroxy-2-naphthoyl-CoA hydrolase: LA76x_4863.
  2-Phosphoglycolate <=> Glycolate. 2-Phosphoglycolate + H2O <=> Glycolate + Orthophosphate (R01334, EC 3.1.3.18). Catalysed by phosphoglycolate phosphatase: LA76x_4110.
  Glycolate + Oxygen <=> Glyoxylate + Hydrogen peroxide (R00475, EC 1.1.3.15). Catalysed by glycolate dehydrogenase iron-sulfur subunit: LA76x_1054.
  Hydrogen peroxide <=> Oxygen. 2 Hydrogen peroxide <=> Oxygen + 2 H2O (R00009, EC 1.11.1.6). Catalysed by catalase: katB (LA76x_0529), LA76x_4884.
  Glycine <=> L-Serine. 5,10-Methylenetetrahydrofolate + Glycine + H2O <=> Tetrahydrofolate + L-Serine (R00945, EC 2.1.2.1). Catalysed by glycine hydroxymethyltransferase: glyA (LA76x_1146).
  Hydroxypyruvate <=> D-Glycerate. D-Glycerate + NAD+ <=> Hydroxypyruvate + NADH + H+ (R01388, EC 1.1.1.81). Catalysed by glyoxylate/hydroxypyruvate/2-ketogluconate reductase: LA76x_3004.
  Hydroxypyruvate <=> D-Glycerate. D-Glycerate + NADP+ <=> Hydroxypyruvate + NADPH + H+ (R01392, EC 1.1.1.79, 1.1.1.81). Catalysed by glyoxylate/hydroxypyruvate/2-ketogluconate reductase: LA76x_3004.
  D-Glycerate <=> 3-Phospho-D-glycerate. ATP + D-Glycerate <=> ADP + 3-Phospho-D-glycerate (R01514, EC 2.7.1.31). Catalysed by D-glycerate 3-kinase: LA76x_1532.
  Glycine <=> Ammonia. Glycine + Tetrahydrofolate + NAD+ <=> 5,10-Methylenetetrahydrofolate + Ammonia + CO2 + NADH + H+ (R01221, EC 1.4.1.27). Catalysed by glycine cleavage system P protein (glycine dehydrogenase): gcvP (LA76x_3644); dihydrolipoyl dehydrogenase: lpdA (LA76x_2489), lpdA (LA76x_4394); glycine cleavage system T protein (aminomethyltransferase): gcvT (LA76x_1452); glycine cleavage system H protein: gcvH (LA76x_1454).
  Demethylmenaquinol <=> Menaquinol. Demethylmenaquinol + S-Adenosyl-L-methionine <=> Menaquinol + S-Adenosyl-L-homocysteine (R09736, EC 2.1.1.163). Catalysed by demethylmenaquinone methyltransferase / 2-methoxy-6-polyprenyl-1,4-benzoquinol methylase: ubiE.
  D-Fructose 6-phosphate <=> D-Mannose 6-phosphate. D-Mannose 6-phosphate <=> D-Fructose 6-phosphate (R00772, EC 5.3.1.8). Catalysed by mannose-1-phosphate guanylyltransferase / mannose-6-phosphate isomerase: LA76x_1088.
  D-Mannose 6-phosphate <=> D-Mannose 1-phosphate (R01818, EC 5.4.2.8). Catalysed by phosphomannomutase / phosphoglucomutase: LA76x_4631.
  D-Mannose 1-phosphate <=> GDP-mannose. GTP + D-Mannose 1-phosphate <=> Diphosphate + GDP-mannose (R00885, EC 2.7.7.13). Catalysed by mannose-1-phosphate guanylyltransferase / mannose-6-phosphate isomerase: LA76x_1088.
  Anthraniloyl-CoA <=> 2-Methylquinolin-4-ol. Anthraniloyl-CoA + 2 Malonyl-CoA <=> 2-Methylquinolin-4-ol + 3 CO2 + 3 CoA (R12049, EC 2.3.1.-). Catalysed by acyl carrier protein: LA76x_0251, LA76x_3259, acpP (LA76x_3499).
  Indoleglycerol phosphate <=> Indole. Indoleglycerol phosphate <=> Indole + D-Glyceraldehyde 3-phosphate (R02340, EC 4.2.1.20). Catalysed by tryptophan synthase alpha chain: trpA; tryptophan synthase beta chain: trpB.
  L-Methionine <=> S-Adenosyl-L-methionine. Orthophosphate + Diphosphate + S-Adenosyl-L-methionine <=> ATP + L-Methionine + H2O (R00177, EC 2.5.1.6). Catalysed by S-adenosylmethionine synthetase: metK (LA76x_1424).
  L-4-Hydroxyphenylglycine + L-Arginine + L-Serine <=> Nocardicin G. 5 ATP + 3 L-4-Hydroxyphenylglycine + L-Arginine + L-Serine + H2O <=> 5 AMP + 5 Diphosphate + Nocardicin G + L-4-Hydroxyphenylglycyl-L-arginine (R10880). Catalysed by MbtH protein: LA76x_2695.
  Starch <=> Maltodextrin. Starch + n H2O <=> (n+1) Maltodextrin (R11261, EC 3.2.1.68). Catalysed by isoamylase: iam (LA76x_2730).
  L-Arogenate <=> L-Phenylalanine. L-Arogenate <=> L-Phenylalanine + H2O + CO2 (R00691, EC 4.2.1.51). Catalysed by chorismate mutase / prephenate dehydratase: pheA.
  O-Acetyl-L-serine + Hydrogen sulfide <=> L-Cysteine. O-Acetyl-L-serine + Hydrogen sulfide <=> L-Cysteine + Acetate (R00897, EC 2.5.1.47). Catalysed by cysteine synthase: cysK (LA76x_1371), cysK (LA76x_1595).
  L-Glutamate + L-Cysteine => gamma-L-Glutamyl-L-cysteine. ATP + L-Glutamate + L-Cysteine <=> ADP + Orthophosphate + gamma-L-Glutamyl-L-cysteine (R00894, EC 6.3.2.2). Catalysed by glutamate---cysteine ligase: LA76x_4549.
  trans,trans-Farnesyl diphosphate <=> di-trans,poly-cis-Undecaprenyl diphosphate. trans,trans-Farnesyl diphosphate + 8 Isopentenyl diphosphate <=> di-trans,poly-cis-Undecaprenyl diphosphate + 8 Diphosphate (R06447, EC 2.5.1.31). Catalysed by undecaprenyl diphosphate synthase: uppS (LA76x_1919).
  trans,trans-Farnesyl diphosphate <=> all-trans-Octaprenyl diphosphate. trans,trans-Farnesyl diphosphate + 5 Isopentenyl diphosphate <=> all-trans-Octaprenyl diphosphate + 5 Diphosphate (R09248, EC 2.5.1.90). Catalysed by octaprenyl-diphosphate synthase: LA76x_1654.
  Acyl-carrier protein + Malonyl-CoA <=> Malonyl-[acyl-carrier protein]. Malonyl-CoA + Acyl-carrier protein <=> CoA + Malonyl-[acyl-carrier protein] (R01626, EC 2.3.1.39). Catalysed by [acyl-carrier-protein] S-malonyltransferase: fabD (LA76x_3501).
  Acetyl-CoA <=> Malonyl-CoA. ATP + Acetyl-CoA + HCO3- <=> ADP + Orthophosphate + Malonyl-CoA (R00742, EC 6.4.1.2). Catalysed by acetyl-CoA carboxylase, biotin carboxylase subunit: accC (LA76x_4304); acetyl-CoA carboxylase carboxyl transferase subunit alpha: accA (LA76x_1903); acetyl-CoA carboxylase carboxyl transferase subunit beta: accD (LA76x_2995); acetyl-CoA carboxylase biotin carboxyl carrier protein: accB (LA76x_4302).
  Acetate <=> Acetyl-CoA. ATP + Acetate + CoA <=> AMP + Diphosphate + Acetyl-CoA (R00235, EC 6.2.1.1). Catalysed by acetyl-CoA synthetase: acs (LA76x_0171).
  Propanoyl-CoA + Acetyl-CoA <=> 2-Methylacetoacetyl-CoA. Propanoyl-CoA + Acetyl-CoA <=> CoA + 2-Methylacetoacetyl-CoA (R00927, EC 2.3.1.16). Catalysed by acetyl-CoA acyltransferase: LA76x_2328.
  cis-beta-D-Glucosyl-2-hydroxycinnamate <=> cis-2-Hydroxycinnamate. cis-beta-D-Glucosyl-2-hydroxycinnamate + H2O <=> cis-2-Hydroxycinnamate + D-Glucose (R04998, EC 3.2.1.21). Catalysed by beta-glucosidase: exoP (LA76x_4814); beta-glucosidase: LA76x_2450.
  Malonyl-CoA <=> Dodecanoyl-[acyl-carrier protein]. Malonyl-CoA + Acetyl-CoA <=> Dodecanoyl-[acyl-carrier protein] (R11671). Catalysed by 3-oxoacyl-[acyl-carrier protein] reductase: LA76x_0259, LA76x_0822, LA76x_2559, LA76x_2952, fabG (LA76x_3500); [acyl-carrier-protein] S-malonyltransferase: fabD.
  4-Hydroxybenzoyl-CoA <=> 4-Hydroxybenzoate. 4-Hydroxybenzoyl-CoA + H2O <=> 4-Hydroxybenzoate + CoA (R01301, EC 3.1.2.23). Catalysed by 4-hydroxybenzoyl-CoA thioesterase: LA76x_0569.
  L-Aspartate <=> Oxaloacetate. L-Aspartate + 2-Oxoglutarate <=> Oxaloacetate + L-Glutamate (R00355, EC 2.6.1.1). Catalysed by aspartate aminotransferase: LA76x_3890.
  2,3-Bis-(O-geranylgeranyl)-sn-glycerol 1-phosphate <=> 2,3-Bis-(O-phytanyl)-sn-glycerol 1-phosphate. 2,3-Bis-(O-phytanyl)-sn-glycerol 1-phosphate + 8 NAD+ <=> 2,3-Bis-(O-geranylgeranyl)-sn-glycerol 1-phosphate + 8 NADH + 8 H+ (R10325, EC 1.3.1.101). Catalysed by digeranylgeranylglycerophospholipid reductase: LA76x_2426.
  2,3-Bis-(O-geranylgeranyl)-sn-glycerol 1-phosphate <=> 2,3-Bis-(O-phytanyl)-sn-glycerol 1-phosphate. 2,3-Bis-(O-phytanyl)-sn-glycerol 1-phosphate + 8 NADP+ <=> 2,3-Bis-(O-geranylgeranyl)-sn-glycerol 1-phosphate + 8 NADPH + 8 H+ (R10326, EC 1.3.1.101). Catalysed by digeranylgeranylglycerophospholipid reductase: LA76x_2426.
  2,3-Bis-(O-geranylgeranyl)-sn-glycerol 1-phosphate <=> 2,3-Bis-(O-phytanyl)-sn-glycerol 1-phosphate. 2,3-Bis-(O-phytanyl)-sn-glycerol 1-phosphate + Acceptor <=> 2,3-Bis-(O-geranylgeranyl)-sn-glycerol 1-phosphate + Reduced acceptor (R10331, EC 1.3.7.11). Catalysed by digeranylgeranylglycerophospholipid reductase: LA76x_2426.
  Pyruvate <=> Phosphoenolpyruvate. ATP + Pyruvate + H2O <=> AMP + Phosphoenolpyruvate + Orthophosphate (R00199, EC 2.7.9.2). Catalysed by pyruvate, water dikinase: ppsA (LA76x_2359).
  Pyruvate <=> Phosphoenolpyruvate. ATP + Pyruvate <=> ADP + Phosphoenolpyruvate (R00200, EC 2.7.1.40). Catalysed by pyruvate kinase: pyk (LA76x_1366).
  Pyruvate <=> Acetyl-CoA. Pyruvate + CoA + NAD+ <=> Acetyl-CoA + CO2 + NADH + H+ (R00209, EC 1.2.1.104). Catalysed by pyruvate dehydrogenase E1 component: aceE (LA76x_4505); dihydrolipoyl dehydrogenase: lpdA; pyruvate dehydrogenase E2 component (dihydrolipoyllysine-residue acetyltransferase): aceF (LA76x_4396).
  Oxaloacetate <=> Phosphoenolpyruvate. GTP + Oxaloacetate <=> GDP + Phosphoenolpyruvate + CO2 (R00431, EC 4.1.1.32). Catalysed by phosphoenolpyruvate carboxykinase (GTP): LA76x_1479.
  Oxaloacetate <=> Phosphoenolpyruvate. ITP + Oxaloacetate <=> IDP + Phosphoenolpyruvate + CO2 (R00726, EC 4.1.1.32). Catalysed by phosphoenolpyruvate carboxykinase (GTP): LA76x_1479.
  Sinapyl alcohol <=> Syringyl lignin (R03919, EC 1.11.1.21). Catalysed by catalase-peroxidase: katG (LA76x_2024).
  L-Tyrosine <=> 3,4-Dihydroxy-L-phenylalanine. L-Tyrosine + Oxygen <=> 3,4-Dihydroxy-L-phenylalanine + H2O (R00731, EC 1.14.18.1). Catalysed by tyrosinase: LA76x_3129.
  L-Tyrosine <=> 3-(4-Hydroxyphenyl)pyruvate. L-Tyrosine + 2-Oxoglutarate <=> 3-(4-Hydroxyphenyl)pyruvate + L-Glutamate (R00734, EC 2.6.1.1, 2.6.1.9). Catalysed by aspartate aminotransferase: LA76x_3890; histidinol-phosphate aminotransferase: hisC.
  Tyramine <=> Dopamine. Tyramine + Oxygen + NADH + H+ <=> Dopamine + NAD+ + H2O (R02383, EC 1.14.18.1). Catalysed by tyrosinase: LA76x_3129.
  Coniferyl alcohol <=> Guaiacyl lignin (R02596, EC 1.11.1.21). Catalysed by catalase-peroxidase: katG.
  4-Coumaryl alcohol <=> p-Hydroxyphenyl lignin (R04007, EC 1.11.1.21). Catalysed by catalase-peroxidase: katG.
  Dimethylallyl diphosphate <=> tRNA containing 6-isopentenyladenosine. Dimethylallyl diphosphate + tRNA adenine <=> Diphosphate + tRNA containing 6-isopentenyladenosine (R01122, EC 2.5.1.75). Catalysed by tRNA dimethylallyltransferase: miaA (LA76x_3682).
  Dimethylallyl diphosphate <=> 1-Hydroxy-2-methyl-2-butenyl 4-diphosphate. Dimethylallyl diphosphate + 2 Oxidized ferredoxin + H2O <=> 1-Hydroxy-2-methyl-2-butenyl 4-diphosphate + 2 Reduced ferredoxin + 2 H+ (R08210, EC 1.17.7.4). Catalysed by 4-hydroxy-3-methylbut-2-en-1-yl diphosphate reductase: ispH.
  Menaquinone <=> Menaquinol. Menaquinone + H+ + NADH <=> Menaquinol + NAD+ (R02964, EC 1.6.5.2). Catalysed by NAD(P)H dehydrogenase (quinone): LA76x_2480, nqo2 (LA76x_3669); NAD(P)H dehydrogenase (quinone): wrbA (LA76x_1472), wrbA (LA76x_3972).
  (1R,6R)-1,4,5,5a,6,9-Hexahydrophenazine-1,6-dicarboxylate <=> (1R,10aS)-1,4,10,10a-Tetrahydrophenazine-1,6-dicarboxylate. (1R,6R)-1,4,5,5a,6,9-Hexahydrophenazine-1,6-dicarboxylate + Oxygen <=> (1R,10aS)-1,4,10,10a-Tetrahydrophenazine-1,6-dicarboxylate + Hydrogen peroxide (R11489, EC 1.10.3.16). Catalysed by dihydrophenazinedicarboxylate synthase: phzG.
  (1R,10aS)-1,4,10,10a-Tetrahydrophenazine-1,6-dicarboxylate <=> (5aS)-5,5a-Dihydrophenazine-1,6-dicarboxylate. (1R,10aS)-1,4,10,10a-Tetrahydrophenazine-1,6-dicarboxylate + Oxygen <=> (5aS)-5,5a-Dihydrophenazine-1,6-dicarboxylate + Hydrogen peroxide (R11490, EC 1.10.3.16). Catalysed by dihydrophenazinedicarboxylate synthase: phzG.
  Phenazine-1-carboxylate <=> 1-Hydroxyphenazine. Phenazine-1-carboxylate + NADH + Oxygen + H+ <=> 1-Hydroxyphenazine + NAD+ + CO2 + H2O (R11578, EC 1.14.13.218). Catalysed by 5-methylphenazine-1-carboxylate 1-monooxygenase: phzS.
  Isochorismate <=> (2S,3S)-2,3-Dihydro-2,3-dihydroxybenzoate. Isochorismate + H2O <=> (2S,3S)-2,3-Dihydro-2,3-dihydroxybenzoate + Pyruvate (R03037, EC 3.3.2.1). Catalysed by bifunctional isochorismate lyase / aryl carrier protein: dhbB (LA76x_2595).
  (2S,3S)-2,3-Dihydro-2,3-dihydroxybenzoate <=> 2,3-Dihydroxybenzoate. (2S,3S)-2,3-Dihydro-2,3-dihydroxybenzoate + NAD+ <=> 2,3-Dihydroxybenzoate + NADH + H+ (R01505, EC 1.3.1.28). Catalysed by 2,3-dihydro-2,3-dihydroxybenzoate dehydrogenase: LA76x_2598.
  2,3-Dihydroxybenzoate <=> Enterochelin. 6 ATP + 3 2,3-Dihydroxybenzoate + 3 L-Serine <=> Enterochelin + 6 AMP + 6 Diphosphate (R07644, EC 6.3.2.14). Catalysed by bifunctional isochorismate lyase / aryl carrier protein: dhbB; enterobactin synthetase component D / holo-[acyl-carrier protein] synthase: LA76x_5122; 2,3-dihydroxybenzoate---[aryl-carrier protein] ligase: LA76x_2594; L-serine---[L-seryl-carrier protein] ligase: dhbF (LA76x_0319).
  Phylloquinol <=> Phylloquinone. Phylloquinone + NADH + H+ <=> Phylloquinol + NAD+ (R03816, EC 1.6.5.2). Catalysed by NAD(P)H dehydrogenase (quinone): LA76x_2480, nqo2; NAD(P)H dehydrogenase (quinone): wrbA.
  L-Valine <=> 3-Methyl-2-oxobutanoic acid. L-Valine + Pyruvate <=> 3-Methyl-2-oxobutanoic acid + L-Alanine (R01215, EC 2.6.1.66). Catalysed by alanine-synthesizing transaminase: LA76x_4519.
  L-Valine <=> 3-Methyl-2-oxobutanoic acid. L-Valine + H2O + NAD+ <=> 3-Methyl-2-oxobutanoic acid + Ammonia + NADH + H+ (R01434, EC 1.4.1.9). Catalysed by leucine dehydrogenase: ldh (LA76x_3177).
  L-Isoleucine <=> (S)-3-Methyl-2-oxopentanoic acid. L-Isoleucine + NAD+ + H2O <=> (S)-3-Methyl-2-oxopentanoic acid + Ammonia + NADH + H+ (R02196, EC 1.4.1.9). Catalysed by leucine dehydrogenase: ldh.
  2-Oxoglutarate <=> Succinyl-CoA. 2-Oxoglutarate + CoA + NAD+ <=> Succinyl-CoA + CO2 + NADH + H+ (R08549, EC 1.2.1.105). Catalysed by 2-oxoglutarate dehydrogenase E1 component: sucA (LA76x_2491); dihydrolipoyl dehydrogenase: lpdA; 2-oxoglutarate dehydrogenase E2 component (dihydrolipoamide succinyltransferase): sucB (LA76x_2490).
  L-Glutamate <=> 2-Oxoglutarate. 2 L-Glutamate + NADP+ <=> L-Glutamine + 2-Oxoglutarate + NADPH + H+ (R00114, EC 1.4.1.13). Catalysed by glutamate synthase (NADPH) large chain: LA76x_0092; glutamate synthase (NADPH) small chain: gltD (LA76x_0090).
  L-Glutamate <=> L-Glutamyl 5-phosphate. ATP + L-Glutamate <=> ADP + L-Glutamyl 5-phosphate (R00239, EC 2.7.2.11). Catalysed by glutamate 5-kinase: proB (LA76x_3268).
  L-Glutamate <=> N-Acetyl-L-glutamate. Acetyl-CoA + L-Glutamate <=> CoA + N-Acetyl-L-glutamate (R00259, EC 2.3.1.1). Catalysed by bifunctional N-acetylglutamate synthase/kinase: argB (LA76x_3273).
  N-Acetyl-L-glutamate <=> N-Acetyl-L-glutamate 5-phosphate. ATP + N-Acetyl-L-glutamate <=> ADP + N-Acetyl-L-glutamate 5-phosphate (R02649, EC 2.7.2.8). Catalysed by bifunctional N-acetylglutamate synthase/kinase: argB.
  Uroporphyrinogen I <=> Coproporphyrinogen I. Uroporphyrinogen I <=> Coproporphyrinogen I + 4 CO2 (R04972, EC 4.1.1.37). Catalysed by uroporphyrinogen decarboxylase: hemE.
  Heme <=> Heme O. Heme + H2O + trans,trans-Farnesyl diphosphate <=> Heme O + Diphosphate (R07411, EC 2.5.1.141). Catalysed by heme o synthase: cyoE (LA76x_4590).
  Heme O <=> Heme A. Heme O + H2O + 2 Acceptor <=> Heme A + 2 Reduced acceptor (R07412, EC 1.17.99.9). Catalysed by heme a synthase: LA76x_4591.
  3-Phospho-D-glycerate <=> 3-Phospho-D-glyceroyl phosphate. ATP + 3-Phospho-D-glycerate <=> ADP + 3-Phospho-D-glyceroyl phosphate (R01512, EC 2.7.2.3). Catalysed by phosphoglycerate kinase: pgk (LA76x_4111).
  3-Phospho-D-glycerate <=> 3-Phosphonooxypyruvate. 3-Phospho-D-glycerate + NAD+ <=> 3-Phosphonooxypyruvate + NADH + H+ (R01513, EC 1.1.1.95). Catalysed by D-3-phosphoglycerate dehydrogenase / 2-oxoglutarate reductase: serA (LA76x_3841).
  L-Serine <=> Pyruvate. L-Serine <=> Pyruvate + Ammonia (R00220, EC 4.3.1.17, 4.3.1.19). Catalysed by L-serine dehydratase: LA76x_1515; threonine dehydratase: LA76x_4253.
  O-Phospho-L-serine <=> 3-Phosphonooxypyruvate. O-Phospho-L-serine + 2-Oxoglutarate <=> 3-Phosphonooxypyruvate + L-Glutamate (R04173, EC 2.6.1.52). Catalysed by phosphoserine aminotransferase: serC (LA76x_2257).
  L-Serine <=> L-Cysteine. L-Serine + Hydrogen sulfide <=> L-Cysteine + H2O (R00891, EC 4.2.1.22). Catalysed by cystathionine beta-synthase: LA76x_1069.
  L-Serine <=> L-Cystathionine. L-Serine + L-Homocysteine <=> L-Cystathionine + H2O (R01290, EC 4.2.1.22). Catalysed by cystathionine beta-synthase: LA76x_1069.
  L-Cystathionine <=> L-Cysteine. L-Cystathionine + H2O <=> L-Cysteine + Ammonia + 2-Oxobutanoate (R01001, EC 4.4.1.1). Catalysed by cystathionine gamma-lyase: LA76x_1070.
  L-Homocysteine <=> L-Methionine. 5-Methyltetrahydrofolate + L-Homocysteine <=> Tetrahydrofolate + L-Methionine (R00946, EC 2.1.1.13). Catalysed by 5-methyltetrahydrofolate--homocysteine methyltransferase: metH (LA76x_2522), LA76x_2523.
  2-(2'-Methylthio)ethylmalic acid <=> 3-(2'-Methylthio)ethylmalic acid (R08620, EC 4.2.1.170). Catalysed by 3-isopropylmalate/(R)-2-methylmalate dehydratase large subunit: leuC.
  2-Oxo-5-methylthiopentanoic acid <=> Homomethionine. 2-Oxo-5-methylthiopentanoic acid + L-Amino acid <=> Homomethionine + 2-Oxo acid (R08622, EC 2.6.1.-). Catalysed by branched-chain amino acid aminotransferase: LA76x_0599, ilvE, LA76x_4252.
  L-Homocysteine <=> L-Methionine. 5-Methyltetrahydropteroyltri-L-glutamate + L-Homocysteine <=> Tetrahydropteroyltri-L-glutamate + L-Methionine (R04405, EC 2.1.1.14). Catalysed by 5-methyltetrahydropteroyltriglutamate--homocysteine methyltransferase: metE (LA76x_4125).
  2-Phospho-D-glycerate <=> Phosphoenolpyruvate. 2-Phospho-D-glycerate <=> Phosphoenolpyruvate + H2O (R00658, EC 4.2.1.11). Catalysed by enolase 1/2/3: eno (LA76x_3704).
  2-Phospho-D-glycerate <=> 3-Phospho-D-glycerate (R01518, EC 5.4.2.12). Catalysed by 2,3-bisphosphoglycerate-independent phosphoglycerate mutase: gpmI (LA76x_4611).
  Ammonia <=> L-Glutamine. L-Glutamine + H2O <=> L-Glutamate + Ammonia (R00256, EC 3.5.1.2, 6.3.5.5). Catalysed by glutaminase: glsA (LA76x_0882); carbamoyl-phosphate synthase large subunit: carB; carbamoyl-phosphate synthase small subunit: carA.
  L-Proline <=> (S)-1-Pyrroline-5-carboxylate. L-Proline + NAD+ <=> (S)-1-Pyrroline-5-carboxylate + NADH + H+ (R01248, EC 1.5.1.2). Catalysed by pyrroline-5-carboxylate reductase: proC (LA76x_1542).
  L-Proline <=> (S)-1-Pyrroline-5-carboxylate. L-Proline + NADP+ <=> (S)-1-Pyrroline-5-carboxylate + NADPH + H+ (R01251, EC 1.5.1.2). Catalysed by pyrroline-5-carboxylate reductase: proC.
  L-Proline <=> (S)-1-Pyrroline-5-carboxylate. L-Proline + Quinone <=> (S)-1-Pyrroline-5-carboxylate + Hydroquinone (R01253, EC 1.5.5.2). Catalysed by RHH-type transcriptional regulator, proline utilization regulon repressor / proline dehydrogenase / delta 1-pyrroline-5-carboxylate dehydrogenase: LA76x_4601.
  ATP + Glycerol <=> ADP + sn-Glycerol 3-phosphate (R00847, EC 2.7.1.30). Catalysed by glycerol kinase: glpK (LA76x_4260).
  Links Triacylglycerol and 1,2-Diacyl-sn-glycerol. Triacylglycerol + H2O <=> 1,2-Diacyl-sn-glycerol + Fatty acid (R02250, EC 3.1.1.3). Catalysed by triacylglycerol lipase: lipL (LA76x_1539), LA76x_3104.
  CDP-diacylglycerol <=> Phosphatidylserine. CDP-diacylglycerol + L-Serine <=> CMP + Phosphatidylserine (R01800, EC 2.7.8.8). Catalysed by CDP-diacylglycerol---serine O-phosphatidyltransferase: pssA (LA76x_1106), pssA (LA76x_2934).
  Phosphatidylserine <=> Phosphatidylethanolamine. Phosphatidylserine <=> Phosphatidylethanolamine + CO2 (R02055, EC 4.1.1.65). Catalysed by phosphatidylserine decarboxylase: psd (LA76x_3010).
  Phosphatidate <=> CDP-diacylglycerol. CTP + Phosphatidate <=> Diphosphate + CDP-diacylglycerol (R01799, EC 2.7.7.41). Catalysed by phosphatidate cytidylyltransferase: LA76x_1918, LA76x_4311.
  Phosphatidylcholine <=> 1,2-Diacyl-sn-glycerol. Phosphatidylcholine + H2O <=> 1,2-Diacyl-sn-glycerol + Choline phosphate (R01312, EC 3.1.4.3). Catalysed by phospholipase C: LA76x_3208, LA76x_3641.
  1,2-Diacyl-sn-glycerol <=> Phosphatidate. ATP + 1,2-Diacyl-sn-glycerol <=> ADP + Phosphatidate (R02240, EC 2.7.1.107). Catalysed by diacylglycerol kinase (ATP): dgkA (LA76x_4052).
  Links Triacylglycerol and 1,2-Diacyl-sn-glycerol. Triacylglycerol + CoA <=> 1,2-Diacyl-sn-glycerol + Acyl-CoA (R02251, EC 2.3.1.20). Catalysed by wax synthase / diacylglycerol O-acyltransferase: LA76x_2583.
  Phosphatidylcholine <=> (9Z,12Z,15Z)-Octadecatrienoic acid. Phosphatidylcholine + H2O <=> 1-Acyl-sn-glycero-3-phosphocholine + (9Z,12Z,15Z)-Octadecatrienoic acid (R07859, EC 3.1.1.4). Catalysed by phospholipase A1/A2: LA76x_2176.
  Phosphatidylcholine <=> (9Z,12Z,15Z)-Octadecatrienoic acid. Phosphatidylcholine + H2O <=> 2-Acyl-sn-glycero-3-phosphocholine + (9Z,12Z,15Z)-Octadecatrienoic acid (R07860, EC 3.1.1.32). Catalysed by phospholipase A1/A2: LA76x_2176.
  Phosphatidylethanolamine <=> 1,2-Diacyl-sn-glycerol. Phosphatidylethanolamine + H2O <=> 1,2-Diacyl-sn-glycerol + Ethanolamine phosphate (R02052, EC 3.1.4.3). Catalysed by phospholipase C: LA76x_3208, LA76x_3641.
